2702.507 (emmamglass/bacterialvaginosis_interactions): Cysteine and methionine metabolism
Organism: Gardnerella vaginalis
15 reactions and 15 genes.
The model file names no subsystems; reactions are grouped by the subsystem or pathway that their identifiers have in BiGG, VMH, KEGG or MetaCyc, so a group may be only a fragment of its pathway.
Identifiers like gvh:HMPREF9231_1204 are KEGG genes, often of other species, which seem to stand in for this genome's matching genes.

1. 5'-methylthioadenosine nucleosidase (rxn30734_c), EC 3.2.2.16, 3.2.2.9
   5-Methylthioadenosine + H2O <=> 5-Methylthio-D-ribose + Adenine  (cytosol)
   Genes: gvh:HMPREF9231_1204 or gvg:HMPREF0421_20379

2. S-Adenosyl-L-homocysteine homocysteinylribohydrolase (rxn00143_c), EC 3.2.2.9
   S-Adenosyl-homocysteine + H2O <=> S-Ribosylhomocysteine + Adenine  (cytosol)
   Genes: gvh:HMPREF9231_1204 or gvg:HMPREF0421_20379

3. S-(5-deoxy-D-ribos-5-yl)-L-homocysteine homocysteine-lyase[(4S)-4,5-dihydroxypentan-2,3-dione-forming] (rxn14169_c), EC 4.4.1.21
   S-Ribosylhomocysteine => N-(3-Oxododecanoyl)homoserine lactone + Homocysteine  (cytosol)
   Genes: gvg:HMPREF0421_20913

4. ADENOSYLHOMOCYSTEINASE-RXN (rxn33400_c), EC 3.3.1.1
   H2O + S-Adenosyl-homocysteine <=> Homocysteine + Adenosine  (cytosol)
   Genes: gvh:HMPREF9231_1173

5. 5-Methyltetrahydrofolate:L-homocysteine S-methyltransferase (rxn35345_c), EC 2.1.1.13
   5-Methyltetrahydrofolate + Homocysteine <=> L-Methionine + Tetrahydrofolate  (cytosol)
   Genes: daa:AKL17_2636

6. Methionine Adenosyltransferase (rxn28979_c), EC 2.5.1.6
   H2O + ATP + L-Methionine => Phosphate + PPi + S-Adenosyl-L-methionine + H+  (cytosol)
   Genes: gvh:HMPREF9231_0802

7. DNA (cytosine-5-)-methyltransferase (rxn35283_c), EC 2.1.1.37
   DNA cytosine + S-Adenosyl-L-methionine <=> DNA 5-methylcytosine + S-Adenosyl-homocysteine + H+  (cytosol)
   Genes: bhy:BHWA1_00699 or plh:VT85_23895

8. 5-Methyltetrahydropteroyltriglutamate---Homocysteine S-Methyltransferase (rxn35284_c), EC 2.1.1.14
   Homocysteine + 5-Methyltetrahydropteroyltri-L-glutamate => L-Methionine + Tetrahydropteroyltri-L-glutamate  (cytosol)
   Genes: gvh:HMPREF9231_0819

9. 3-Mercaptolactate:NAD+ oxidoreductase (rxn02228_c), EC 1.1.1.27
   3-Mercaptolactate + NAD <=> Mercaptopyruvate + NADH + H+  (cytosol)
   Genes: gvg:HMPREF0421_20527 or gva:HMPREF0424_0663

10. CGT (rxn34671_c), EC 2.6.1.1, 2.6.1.3
   L-Glutamate + Mercaptopyruvate <=> 2-Oxoglutarate + L-Cysteine  (cytosol)
   Genes: gvg:HMPREF0421_20325

11. L-Cysteate:2-oxoglutarate aminotransferase (rxn33740_c), EC 2.6.1.1
   L-Cysteate + 2-Oxoglutarate <=> 3-Sulfopyruvate + L-Glutamate  (cytosol)
   Genes: gvg:HMPREF0421_20325

12. 3-Sulfino-L-Alanine:2-Oxoglutarate Aminotransferase (rxn33295_c), EC 2.6.1.1
   3-Sulfinoalanine + 2-Oxoglutarate <=> 3-Sulfinopyruvate + L-Glutamate  (cytosol)
   Genes: gvg:HMPREF0421_20325

13. L-Serine hydro-lyase (deaminating) (rxn00426_c), EC 4.3.1.17
   L-Serine <=> Dehydroalanine + H2O  (cytosol)
   Genes: gvg:HMPREF0421_20456

14. Serine Acetyltransferase (rxn27109_c), EC 2.3.1.30
   Acetyl-CoA + L-Serine <=> O-Acetyl-L-serine + CoA  (cytosol)
   Genes: mpl:Mpal_1220

15. Cysteine Synthase (rxn32343_c), EC 2.5.1.47, 2.5.1.65
   H2S + O-Acetyl-L-serine => Acetate + L-Cysteine  (cytosol)
   Genes: pfla:Pflav_073950

Genes: gvh:HMPREF9231_1204, gvg:HMPREF0421_20379, gvh:HMPREF9231_1173, gvg:HMPREF0421_20527, gva:HMPREF0424_0663, gvg:HMPREF0421_20913, gvg:HMPREF0421_20325, gvg:HMPREF0421_20456, gvh:HMPREF9231_0802, daa:AKL17_2636, bhy:BHWA1_00699, plh:VT85_23895, mpl:Mpal_1220, pfla:Pflav_073950, gvh:HMPREF9231_0819